One subsystem of AGORA2 Sutterella wadsworthensis 2 1 59BFAA, a genome-scale metabolic model of Sutterella wadsworthensis 2 1 59BFAA, version 2.01: 6 reactions and 2 genes.

1. Glycerone Phosphate Phosphohydrolase (Fostamatinib), periplasmatic
   O2 [periplasm] + R788 (Fostamatinib) [periplasm] -> CO2 [periplasm] + H+ [cytosol] + phosphate [cytosol] + R406 [periplasm]

2. Chloramphenicol Microbiota nitroreduction
   Chloramphenicol + H+ + NADPH <-> H2O + NADP+ + Nitrosochloramphenicol  (cytosol)
   Genes: 742823.3.150.peg

3. Clonazepam Microbiota nitroreduction
   Clonazepam + 3 H+ + 3 NADPH <-> 7-Aminoclonazepam + 2 H2O + 3 NADP+  (cytosol)
   Genes: 742823.3.150.peg

4. Cytosine Deaminase (5-Fluorocytosine)
   5-Fluorocytosine + H2O + H+ -> 5-Fluorouracil + Ammonium  (cytosol)
   Genes: 742823.3.1028.peg

5. H+/K+ Gastric/Non-Gastric P-ATPase And ABC ATPase, periplasmatic, EC 3.6.3.10, 3.6.3.12
   ATP [cytosol] + H2O [cytosol] + potassium [periplasm] -> ADP [cytosol] + H+ [periplasm] + potassium [cytosol] + phosphate [cytosol]

6. Nitrazepam Microbiota nitroreduction
   3 H+ + 3 NADPH + Nitrazepam, Benzalin, Neozepam <-> 7-Amino Nitrozepam + 2 H2O + 3 NADP+  (cytosol)
   Genes: 742823.3.150.peg

Genes: 742823.3.150.peg, 742823.3.1028.peg

Subsystem: Drug metabolism